A KEGG organism pathway
Organism: Campylobacter jejuni subsp. jejuni 81-176 (Prokaryotes > Bacteria > Campylobacterota > Campylobacter)
Projected from a reference pathway through KEGG orthologs, so not all of it need apply to this organism.

## Genes
* cysE (CJJ81176_0784): serine acetyltransferase [K00640; EC 2.3.1.30]

This pathway is Exopolysaccharide biosynthesis - Campylobacter jejuni subsp. jejuni 81-176.
KEGG pathway cjj00543
Class: Metabolism > Glycan biosynthesis and metabolism

Extracellular polysaccharides or exopolysaccharides (EPS) are diverse macromolecules synthesized by microorganisms and secreted into the surrounding environment. Major parts of biofilms for bacterial communities are formed by exopolysaccharides, such as colonic acid, alginate, Psl polysaccharide, poly-N-acetyl-glucosamine and vibrio polysaccharide. Other examples of EPSs include amylovoran and stewartan in plant-pathogenic bacteria, as well as industrially used xanthan.
